One subsystem of Phenylobacterium-zucineum (paromita98/RECONSTRUCTION-OF-GENOME-SCALE-METABOLIC-MODEL), a genome-scale metabolic model of Phenylobacterium zucineum: 5 reactions.

1. S-methyl-5'-thioadenosine:phosphate S-methyl-5-thio-alpha-D-ribosyl-transferase, EC 2.4.2.28
   Phosphate + 5-Methylthioadenosine <-> Adenine + methylthioribose-1-phosphate  (cytosol)

2. 5-Methylthio-5-deoxy-D-ribose-1-phosphate ketol-isomerase, EC 5.3.1.23
   methylthioribose-1-phosphate <-> methylthioribulose-1-phosphate  (cytosol)

3. 5-deoxyadenosine phosphorylase, EC 2.4.2.28
   Phosphate + 5'-Deoxyadenosine -> Adenine + 5-Deoxyribose-1-phosphate  (cytosol)

4. S-methyl-5-thioribose-1-phosphate isomerase, EC 5.3.1.23
   5-Deoxyribose-1-phosphate <-> 5-deoxy-D-ribulose-1-phosphate-c0  (cytosol)

5. 5-deoxyribulose-1-phosphate aldolase, EC 4.1.2.62
   5-deoxy-D-ribulose-1-phosphate-c0 <-> Acetaldehyde + Glycerone-phosphate  (cytosol)

Subsystem: 5'-deoxyadenosine degradation I